AGORA2 Staphylococcus aureus M1253, a genome-scale metabolic model of Staphylococcus aureus M1253: subsystems with one or two reactions

Polycyclic aromatic hydrocarbon degradation
1. Salicylate hydroxylase (EC 1.14.13.1)
   1-Hydroxy-2-naphthoate + 2 H+ + NADH + O2 → 1,2-Naphthalenediol + CO2 + H2O + NAD+  (cytosol)
   Genes: U7E_RS06225
2. salicylate,NADH:oxygen oxidoreductase (1-hydroxylating, decarboxylating), EC 1.14.13.1
   H+ + NADH + O2 + Salicylic acid, o-Hydroxybenzoic acid → Catechol + CO2 + H2O + NAD+  (cytosol)
   Genes: U7E_RS06225

Benzoate degradation
1. 4-oxalocrotonate tautomerase, EC 5.3.2.6
   2-Hydroxymuconate ⇌ 4-Oxalocrotonate  (cytosol)
   Genes: U7E_RS15045

Vitamin B6 metabolism
1. 4-Hydroxy-L-threonine synthase, EC 4.2.3.1
   H2O + O-Phospho-4-hydroxy-L-threonine → 4-Hydroxy-L-threonine + phosphate  (cytosol)
   Genes: U7E_RS14885
2. Pyridoxine biosynthesis glutamine amidotransferase, EC 2.4.2.-
   Glyceraldehyde 3-phosphate + L-glutamine + D-ribulose 5-phosphate(2-) → L-glutamate + 3 H2O + H+ + phosphate + Pyridoxal 5-phosphate  (cytosol)
   Genes: U7E_RS10680 or U7E_RS10675

Aminobenzoate degradation
1. 4-Nitrophenyl phosphate phosphohydrolase, EC 3.1.3.1, 3.1.3.2, 3.1.3.41
   4-nitrophenyl phosphate(2-) + H2O → H+ + phosphate + 4-Hydroxynitrobenzene, p-Nitrophenol  (cytosol)
   Genes: U7E_RS07810
2. Acylamide aminohydrolase, EC 3.5.1.4
   Benzamide + H2O → benzoate + Ammonium  (cytosol)
   Genes: U7E_RS04870

Methane metabolism
1. D-arabino-3-Hexulose 6-phosphate formaldehyde-lyase, EC 4.1.2.43
   formaldehyde + D-ribulose 5-phosphate(2-) ⇌ D-arabino-6-Phospho-hex-3-ulose  (cytosol)
   Genes: U7E_RS10930
2. 6-phospho-3-hexuloisomerase, EC 5.3.1.27
   D-arabino-6-Phospho-hex-3-ulose ⇌ D-Fructose 6-phosphate  (cytosol)
   Genes: U7E_RS10935

Oxidative phosphorylation
1. Cytochrome Cbb3 oxidase (Ubiquinol), EC 1.10.3.10
   4 H+ [cytosol] + 0.5 O2 [cytosol] + Ubiquinol-8 [cytosol] → H2O [cytosol] + 4 H+ [extracellular space] + Ubiquinone-8 [cytosol]
   Genes: 1158480.3.1888_10.peg or 1158480.3.1889_9.peg or 1158480.3.1890_11.peg or 1158480.3.1891_12.peg
2. Inorganic Diphosphatase, EC 3.6.1.1
   H2O + Diphosphate → H+ + 2 phosphate  (cytosol)
   Genes: U7E_RS04425

tRNA Charging
1. glutamyl-tRNA reductase, EC 1.2.1.70
   L-Glutamyl-tRNA(Glu) + H+ + NADPH → L-Glutamate 1-semialdehyde + NADP+ + tRNA (Glu)  (cytosol)
   Genes: U7E_RS16535
2. Glutamyl-tRNA synthetase, EC 6.1.1.17
   ATP + L-glutamate + tRNA (Glu) → AMP + L-Glutamyl-tRNA(Glu) + Diphosphate  (cytosol)
   Genes: U7E_RS10720

Miscellaneous
1. Carboxylic Acid Dissociation, EC 4.2.1.1
   CO2 + H2O ⇌ H+ + Bicarbonate  (cytosol)

Selenoamino acid metabolism
1. Cystathionine Gamma-Lyase, EC 4.4.1.1
   H2O + selenomethionine ⇌ 2-Oxobutanoate + Methaneselenol + Ammonium  (cytosol)
   Genes: 1158480.3.1258.peg

Biosynthesis of siderophore group nonribosomal peptides
1. isochorismatase, EC 3.3.2.1
   H2O + Isochorismate → 2,3-Dihydro-2,3-dihydroxybenzoate + Pyruvate  (cytosol)
   Genes: U7E_RS07900

Nitrogen metabolism
1. nitric oxide dioxygenase, EC 1.14.12.17
   NADH + 2 Nitric oxide + 2 O2 → H+ + NAD+ + 2 Nitrate  (cytosol)
   Genes: 1158480.3.1063_88.peg
2. nitric oxide dioxygenase, EC 1.14.12.17
   NADPH + 2 Nitric oxide + 2 O2 → H+ + NADP+ + 2 Nitrate  (cytosol)
   Genes: 1158480.3.1063_88.peg

Lipoate metabolism
1. RE1944, EC 2.3.1.65
   ATP + Lipoate ⇌ lipoyl-AMP(1-) + Diphosphate  (cytosol)
   Genes: U7E_RS13385 or U7E_RS09785

Sulfur metabolism
1. sulfite reductase (NADPH2), EC 1.8.1.2
   5 H+ + 3 NADPH + Sulfite → 3 H2O + Hydrogen sulfide + 3 NADP+  (cytosol)
   Genes: 1158480.3.743_15.peg
2. Thioredoxin reductase (EC 1.8.1.9)
   H+ + NADPH + Oxidized thioredoxin ⇌ NADP+ + Reduced thioredoxin  (cytosol)
   Genes: U7E_RS15605 or U7E_RS11880 or U7E_RS06560

Others
1. Peptide-methionine thioredoxin-disulfide S-oxidoreductase
   H2O + Peptide-L-methionine + Oxidized thioredoxin ⇌ Peptide-L-methionine (R)-S-oxide + Reduced thioredoxin  (cytosol)
   Genes: U7E_RS15345